Purine metabolism in Ruminococcus flavefaciens 17
Subsystem of Ruminococcus flavefaciens_17 (ewi-byte/CowmunityModel), a genome-scale metabolic model of Ruminococcus flavefaciens 17. It holds 39 reactions and 25 genes.
The model file names no subsystems; reactions are grouped by the subsystem or pathway that their identifiers have in BiGG, VMH, KEGG or MetaCyc, so a group may be only a fragment of its pathway.

1. ATP phosphohydrolase (protein-secreting), EC 3.6.1.15, 3.6.1.3, 3.6.1.5
   H2O + ATP -> ADP + Phosphate + H+  (cytosol_0)

2. ATP:AMP phosphotransferase, EC 2.7.4.3
   ATP + AMP + H+ <-> 2 ADP  (cytosol_0)
   Genes: fig|1030842.4.peg.2219

3. ATP:adenosine 5'-phosphotransferase, EC 2.7.1.20, 2.7.1.74
   ATP + Adenosine <-> ADP + AMP + H+  (cytosol_0)
   Genes: fig|1030842.4.peg.529

4. nucleoside-triphosphate:AMP phosphotransferase, EC 2.7.4.10
   AMP + H+ + NTP <-> ADP + NDP  (cytosol_0)

5. guanosine-3',5'-bis(diphosphate) 3'-diphosphohydrolase, EC 3.1.7.2
   H2O + Guanosine 3',5'-bis(diphosphate) -> PPi + GDP  (cytosol_0)
   Genes: fig|1030842.4.peg.456 or fig|1030842.4.peg.512

6. ATP:GTP 3'-diphosphotransferase, EC 2.7.6.5
   ATP + GTP <-> AMP + 2 H+ + Guanosine 5'-triphosphate,3'-diphosphate  (cytosol_0)
   Genes: (fig|1030842.4.peg.512 or fig|1030842.4.peg.456) or fig|1030842.4.peg.391

7. ADPribose ribophosphohydrolase, EC 3.6.1.-, 3.6.1.13, 3.6.1.21
   H2O + ADPribose -> AMP + 2 H+ + ribose-5-phosphate  (cytosol_0)
   Genes: fig|1030842.4.peg.336

8. 5-phosphoribosylamine:diphosphate phospho-alpha-D-ribosyltransferase (glutamate-amidating), EC 2.4.2.14
   H2O + L-Glutamine + PRPP -> PPi + L-Glutamate + H+ + 5-Phosphoribosylamine  (cytosol_0)
   Genes: (fig|1030842.4.peg.610 or fig|1030842.4.peg.2253) or fig|1030842.4.peg.1382

9. 5-Phospho-D-ribosylamine:glycine ligase (ADP-forming), EC 6.3.4.13
   ATP + Glycine + 5-Phosphoribosylamine -> ADP + Phosphate + H+ + GAR  (cytosol_0)
   Genes: fig|1030842.4.peg.2239

10. 10-Formyltetrahydrofolate:5'-phosphoribosylglycinamide formyltransferase, EC 2.1.2.2
   10-Formyltetrahydrofolate + GAR <-> H+ + Tetrahydrofolate + N-Formyl-GAR  (cytosol_0)
   Genes: fig|1030842.4.peg.2248 or fig|1030842.4.peg.2248

11. 10-Formyltetrahydrofolate:5'-phosphoribosyl-5-amino-4-imidazolecarboxamide formyltransferase, EC 2.1.2.3
   10-Formyltetrahydrofolate + AICAR <-> Tetrahydrofolate + FAICAR  (cytosol_0)
   Genes: unknown gene and fig|1030842.4.peg.2244

12. IMP 1,2-hydrolase (decyclizing), EC 2.1.2.3, 3.5.4.10
   H2O + IMP <-> FAICAR  (cytosol_0)
   Genes: fig|1030842.4.peg.2244 and unknown gene

13. 5'-Phosphoribosylformylglycinamide:L-glutamine amido-ligase (ADP-forming), EC 6.3.5.3
   H2O + ATP + L-Glutamine + N-Formyl-GAR -> ADP + Phosphate + L-Glutamate + H+ + 5'-Phosphoribosylformylglycinamidine  (cytosol_0)
   Genes: (fig|1030842.4.peg.3086 or fig|1030842.4.peg.3085) and unknown gene and (fig|1030842.4.peg.3086 or fig|1030842.4.peg.3085)

14. 2-(Formamido)-N1-(5-phosphoribosyl)acetamidine cyclo-ligase (ADP-forming), EC 6.3.3.1
   ATP + 5'-Phosphoribosylformylglycinamidine <-> ADP + Phosphate + H+ + AIR  (cytosol_0)
   Genes: fig|1030842.4.peg.2251 or fig|1030842.4.peg.2251

15. IMP:NAD+ oxidoreductase, EC 1.1.1.205
   H2O + NAD + IMP <-> NADH + H+ + XMP  (cytosol_0)
   Genes: fig|1030842.4.peg.2330

16. Xanthosine 5'-phosphate phosphohydrolase, EC 3.1.3.5
   H2O + XMP <-> Phosphate + Xanthosine  (cytosol_0)

17. Xanthosine:orthophosphate ribosyltransferase, EC 2.4.2.-, 2.4.2.1
   Phosphate + Xanthosine <-> XAN + Ribose 1-phosphate  (cytosol_0)
   Genes: fig|1030842.4.peg.2187

18. Adenosine:phosphate alpha-D-ribosyltransferase, EC 2.4.2.1
   Phosphate + Adenosine <-> Adenine + Ribose 1-phosphate  (cytosol_0)
   Genes: fig|1030842.4.peg.2187

19. Deoxyadenosine:orthophosphate ribosyltransferase, EC 2.4.2.1
   Phosphate + Deoxyadenosine <-> Adenine + deoxyribose-1-phosphate  (cytosol_0)
   Genes: fig|1030842.4.peg.2187

20. Deoxyguanosine:orthophosphate ribosyltransferase, EC 2.4.2.1, 2.4.2.4
   Phosphate + Deoxyguanosine <-> Guanine + deoxyribose-1-phosphate  (cytosol_0)
   Genes: fig|1030842.4.peg.2187

21. guanosine:phosphate alpha-D-ribosyltransferase, EC 2.4.2.1, 2.4.2.15
   Phosphate + Guanosine <-> Guanine + Ribose 1-phosphate  (cytosol_0)
   Genes: fig|1030842.4.peg.2187

22. inosine:phosphate alpha-D-ribosyltransferase, EC 2.4.2.1, 2.4.2.15
   Phosphate + Inosine <-> HYXN + Ribose 1-phosphate  (cytosol_0)
   Genes: fig|1030842.4.peg.2187

23. Deoxyinosine:orthophosphate ribosyltransferase, EC 2.4.2.1, 2.4.2.4
   Phosphate + Deoxyinosine <-> HYXN + deoxyribose-1-phosphate  (cytosol_0)
   Genes: fig|1030842.4.peg.2187

24. urate-3-ribonucleoside:phosphate D-ribosyltransferase, EC 2.4.2.16
   Phosphate + Urate-3-ribonucleoside <-> Urate + Ribose 1-phosphate  (cytosol_0)
   Genes: fig|1030842.4.peg.864

25. IMP:L-aspartate ligase (GDP-forming), EC 6.3.4.4
   GTP + L-Aspartate + IMP -> Phosphate + GDP + 2 H+ + Adenylosuccinate  (cytosol_0)
   Genes: fig|1030842.4.peg.1125

26. N6-(1,2-dicarboxyethyl)AMP AMP-lyase (fumarate-forming), EC 4.3.2.2
   Adenylosuccinate <-> AMP + Fumarate  (cytosol_0)
   Genes: fig|1030842.4.peg.2042 or fig|1030842.4.peg.2042

27. 1-(5'-Phosphoribosyl)-5-amino-4-(N-succinocarboxamide)-imidazole AMP-lyase, EC 4.3.2.2
   SAICAR <-> H+ + Fumarate + AICAR  (cytosol_0)
   Genes: fig|1030842.4.peg.2042 or fig|1030842.4.peg.2042

28. ATP:guanosine 5'-phosphotransferase, EC 2.7.1.73
   ATP + Guanosine -> ADP + H+ + GMP  (cytosol_0)

29. ATP:GMP phosphotransferase, EC 2.7.4.8
   ATP + H+ + GMP <-> ADP + GDP  (cytosol_0)
   Genes: fig|1030842.4.peg.3145 or fig|1030842.4.peg.3145

30. ATP:dAMP phosphotransferase, EC 2.7.4.11, 2.7.4.3
   ATP + H+ + dAMP <-> ADP + dADP  (cytosol_0)
   Genes: fig|1030842.4.peg.2219

31. ATP:(d)GMP phosphotransferase, EC 2.7.4.12, 2.7.4.8
   ATP + H+ + dGMP <-> ADP + dGDP  (cytosol_0)
   Genes: fig|1030842.4.peg.3145 or fig|1030842.4.peg.3145

32. ATP:dGDP phosphotransferase, EC 2.7.4.6
   ATP + dGDP <-> ADP + dGTP  (cytosol_0)

33. 1-(5-Phosphoribosyl)-5-amino-4-carboxyimidazole:L-aspartate ligase (ADP-forming), EC 6.3.2.6
   ATP + L-Aspartate + 5'-Phosphoribosyl-4-carboxy-5-aminoimidazole -> ADP + Phosphate + H+ + SAICAR  (cytosol_0)
   Genes: fig|1030842.4.peg.2254 or fig|1030842.4.peg.2251

34. 5-Hydroxyisourate amidohydrolase, EC 3.5.2.17
   H2O + 5-Hydroxyisourate -> H+ + 5-Hydroxy-2-oxo-4-ureido-2,5-dihydro-1H-imidazole-5-carboxylate  (cytosol_0)
   Genes: fig|1030842.4.peg.1352

35. rxn04457
   5-Hydroxy-2-oxo-4-ureido-2,5-dihydro-1H-imidazole-5-carboxylate -> CO2 + (R)-Allantoin  (cytosol_0)
   Genes: unknown gene

36. 2'-Deoxyadenosine 5'-triphosphate:oxydized-thioredoxin 2'-oxidoreductase, EC 1.17.4.2
   ATP + trdrd -> H2O + dATP + trdox  (cytosol_0)
   Genes: fig|1030842.4.peg.775 or fig|1030842.4.peg.692

37. 2'-Deoxyguanosine 5'-triphosphate:oxydized-thioredoxin 2'-oxidoreductase, EC 1.17.4.2
   GTP + trdrd -> H2O + dGTP + trdox  (cytosol_0)
   Genes: fig|1030842.4.peg.775 or fig|1030842.4.peg.692

38. ATP:polynucleotide adenylyltransferase, EC 2.7.7.19, 2.7.7.48, 2.7.7.6
   PPi -> ATP  (cytosol_0)

39. GTP:RNA guanylyltransferase (DNA-directed), EC 2.7.7.48, 2.7.7.6
   PPi -> GTP  (cytosol_0)